A KEGG organism pathway
Organism: Thauera sp. JM12B12 (Prokaryotes > Bacteria > Betaproteobacteria > Thauera)
Derived from the reference map by orthology, which does not show that the pathway is active here.
Only part of this genome's gene assignments is listed here.

## Genes
* pnp (AAG895_07415): polyribonucleotide nucleotidyltransferase [K00962; EC 2.7.7.8]
* polA (AAG895_17515): DNA polymerase I [K02335; EC 2.7.7.7]
* dnaE (AAG895_05915): DNA polymerase III subunit alpha [K02337; EC 2.7.7.7]
* recA (AAG895_02855): recombination protein RecA [K03553]

This pathway is Homologous recombination - Thauera sp. JM12B12.
KEGG pathway thaj03440
Class: Genetic Information Processing > Replication and repair

Homologous recombination (HR) is essential for the accurate repair of DNA double-strand breaks (DSBs), potentially lethal lesions. HR takes place in the late S-G2 phase of the cell cycle and involves the generation of a single-stranded region of DNA, followed by strand invasion, formation of a Holliday junction, DNA synthesis using the intact strand as a template, branch migration and resolution. It is investigated that RecA/Rad51 family proteins play a central role. The breast cancer susceptibility protein Brca2 and the RecQ helicase BLM (Bloom syndrome mutated) are tumor suppressors that maintain genome integrity, at least in part, through HR.
